# Nicotinate and nicotinamide metabolism - Brucella suis bv. 2 PT09172
KEGG pathway bsuv00760
Organism: Brucella suis bv. 2 PT09172 (Prokaryotes > Bacteria > Alphaproteobacteria > Brucella)
Projected from a reference pathway through KEGG orthologs, so not all of it need apply to this organism.
Class: Metabolism > Metabolism of cofactors and vitamins

Reactions
* Nicotinate D-ribonucleotide <=> Deamino-NAD+. ATP + Nicotinate D-ribonucleotide <=> Diphosphate + Deamino-NAD+ (R03005, EC 2.7.7.18). Catalysed by nicotinate-nucleotide adenylyltransferase: BSPT2_II1277.
* Deamino-NAD+ => NAD+. ATP + Deamino-NAD+ + Ammonia <=> AMP + Diphosphate + NAD+ (R00189, EC 6.3.1.5). Catalysed by NAD+ synthase: nadE (BSPT2_I0687).
* Succinate semialdehyde => Succinate. Succinate semialdehyde + NAD+ + H2O <=> Succinate + NADH + H+ (R00713, EC 1.2.1.16). Catalysed by succinate-semialdehyde dehydrogenase / glutarate-semialdehyde dehydrogenase: BSPT2_II0354, BSPT2_II1030, BSPT2_II1082.
* Succinate semialdehyde => Succinate. Succinate semialdehyde + NADP+ + H2O <=> Succinate + NADPH + H+ (R00714, EC 1.2.1.16, 1.2.1.79). Catalysed by succinate-semialdehyde dehydrogenase / glutarate-semialdehyde dehydrogenase: BSPT2_II0354, BSPT2_II1030, BSPT2_II1082.
* Nicotinate D-ribonucleotide <=> Nicotinate. Nicotinate D-ribonucleotide + Diphosphate + ADP + Orthophosphate <=> Nicotinate + 5-Phospho-alpha-D-ribose 1-diphosphate + ATP + H2O + H+ (R01724, EC 6.3.4.21). Catalysed by nicotinate phosphoribosyltransferase: pncB (BSPT2_I0110).
* Nicotinate D-ribonucleotide => Nicotinate D-ribonucleoside. Nicotinate D-ribonucleotide + H2O <=> Nicotinate D-ribonucleoside + Orthophosphate (R03346, EC 3.1.3.5). Catalysed by 5'/3'-nucleotidase: surE (BSPT2_I0820).
* Deamino-NAD+ => Nicotinate D-ribonucleotide. Deamino-NAD+ + H2O <=> AMP + Nicotinate D-ribonucleotide (R03004, EC 3.6.1.22, 3.6.1.9). Catalysed by NAD+ diphosphatase: BSPT2_I0031; nucleoside triphosphate diphosphatase: BSPT2_I0632.
* Nicotinamide => Nicotinate. Nicotinamide + H2O <=> Nicotinate + Ammonia (R01268, EC 3.5.1.19). Catalysed by nicotinamidase/pyrazinamidase: BSPT2_I1480.
* NAD+ => Nicotinamide D-ribonucleotide. NAD+ + H2O <=> AMP + Nicotinamide D-ribonucleotide (R00103, EC 3.6.1.22, 3.6.1.9). Catalysed by NAD+ diphosphatase: BSPT2_I0031; nucleoside triphosphate diphosphatase: BSPT2_I0632.
* Nicotinamide D-ribonucleotide <=> NAD+. ATP + Nicotinamide D-ribonucleotide <=> Diphosphate + NAD+ (R00137, EC 2.7.7.18). Catalysed by nicotinate-nucleotide adenylyltransferase: BSPT2_II1277.
* NAD+ => NADP+. ATP + NAD+ <=> ADP + NADP+ (R00104, EC 2.7.1.23). Catalysed by NAD+ kinase: ppnK (BSPT2_I0762).
* NAD+ <=> NADP+. NADPH + NAD+ + H+ <=> NADP+ + NADH + H+ (R13176, EC 7.1.1.1). Catalysed by proton-translocating NAD(P)+ transhydrogenase subunit alpha: BSPT2_II0921, BSPT2_II0922; proton-translocating NAD(P)+ transhydrogenase subunit beta: BSPT2_II0920.
* Nicotinamide D-ribonucleotide => Nicotinate D-ribonucleotide. Nicotinamide D-ribonucleotide + H2O <=> Nicotinate D-ribonucleotide + Ammonia (R02322, EC 3.5.1.42). Catalysed by nicotinamide-nucleotide amidase: C-terminal domain of CinA type S (BSPT2_I0577).
* Nicotinamide D-ribonucleotide => Nicotinamide-beta-riboside. Nicotinamide D-ribonucleotide + H2O <=> Nicotinamide-beta-riboside + Orthophosphate (R02323, EC 3.1.3.5). Catalysed by 5'/3'-nucleotidase: surE.
